Membrane bioenergetics in Bacillus subtilis subsp. subtilis str. 168
Subsystem of AzL2_transposed_filled_constrained (YahyaFarooqi/AntiGEM), a genome-scale metabolic model of Bacillus subtilis subsp. subtilis str. 168. It holds 3 reactions and 10 genes.
The model file names no subsystems; reactions are grouped by the subsystem or pathway that their identifiers have in BiGG, VMH, KEGG or MetaCyc, so a group may be only a fragment of its pathway.

1. Cytochrome c reductase  menaquinol 7 3 protons (CYOR3m)
   2 Ferricytochrome c C42H50FeN8O6S2 [cytosol] + H+ [cytosol] + Menaquinol 7 [cytosol] => 2 Ferrocytochrome c C42H50FeN8O6S2 [cytosol] + 3 H+ [extracellular space] + Menaquinone 7 [cytosol]
   Genes: qcrA and qcrB and qcrC

2. Cytochrome c oxidase  He   2 (CYOO3), EC 1.9.3.1
   2 Ferrocytochrome c C42H50FeN8O6S2 [cytosol] + 6 H+ [cytosol] + 0.5 O2 [cytosol] => 2 Ferricytochrome c C42H50FeN8O6S2 [cytosol] + H2O [cytosol] + 4 H+ [extracellular space]
   Genes: ctaC and ctaD and ctaE and ctaF

3. NADH dehydrogenase  Menaquinone 7  no proton (NADH4)
   H+ + Menaquinone 7 + Nicotinamide adenine dinucleotide - reduced => Menaquinol 7 + Nicotinamide adenine dinucleotide  (cytosol)
   Genes: yutJ or ndh or yumB